Gut microbiome atlas model msp_0344: Glycerophospholipid metabolism
Organism: [Anaerotruncus] sp. CAG:390 (metagenomic species pangenome msp_0344)
13 reactions.
The model file names no subsystems; reactions are grouped by the subsystem or pathway that their identifiers have in BiGG, VMH, KEGG or MetaCyc, so a group may be only a fragment of its pathway.

reaction | equation | compartment | EC | gene rule | PMID
sn-Glycerol-3-phosphate:NAD+ 2-oxidoreductase | NADH + H+ + Glycerone-phosphate → NAD + Glycerol-3-phosphate | cytosol | 1.1.1.8, 1.1.1.94, 1.1.1.261 | - | -
CDPdiacylglycerol:sn-glycerol-3-phosphate 3-phosphatidyltransferase | Glycerol-3-phosphate + CDP-diacylglycerol → CMP + Phosphatidylglycerophosphate | cytosol | 2.7.8.5 | - | -
sn-Glycerol-3-phosphate:NADP+ 2-oxidoreductase | NADPH + H+ + Glycerone-phosphate → NADP + Glycerol-3-phosphate | cytosol | 1.1.1.261, 1.1.1.94 | - | -
sn-Glycero-3-phosphocholine glycerophosphohydrolase | H2O + Glycerophosphocholine → Glycerol-3-phosphate + Choline | cytosol | 3.1.4.2, 3.1.4.46 | - | -
ATP:choline phosphotransferase | ATP + Choline → ADP + Phosphocholine | cytosol | 2.7.1.32 | - | -
sn-Glycero-3-phosphoethanolamine glycerophosphohydrolase | H2O + Glycerophosphoethanolamine → Glycerol-3-phosphate + Aminoethanol | cytosol | 3.1.4.2, 3.1.4.46 | - | -
ATP:ethanolamine O-phosphotransferase | ATP + Aminoethanol → ADP + Phosphoethanolamine | cytosol | 2.7.1.82 | - | -
CTP:phosphatidate cytidyltransferase | CTP + 1,2-diacyl-sn-glycerol 3-phosphate ⇌ PPi + CDP-diacylglycerol | cytosol | 2.7.7.41 | - | -
rxn06233 | NADPH + H+ + Acylglycerone phosphate → NADP + 1-Acyl-sn-glycerol 3-phosphate | cytosol | 1.1.1.101 | - | -
cardiolipin synthase | 2 Phosphatidylglycerol ⇌ Glycerol + Cardiolipin | cytosol | 2.7.8.- | - | -
S-Adenosyl-L-methionine:phosphatidyl-N-methylethanolamine | S-Adenosyl-homocysteine + H+ + Lecithin → S-Adenosyl-L-methionine + Phosphatidyl-N-dimethylethanolamine | cytosol | 2.1.1.71 | - | -
S-Adenosyl-L-methionine:phosphatidylethanolamine N-methyltransferase | S-Adenosyl-L-methionine + Phosphatidylethanolamine → S-Adenosyl-homocysteine + H+ + Phosphatidyl-N-methylethanolamine | cytosol | 2.1.1.17 | - | -
S-Adenosyl-L-methionine:phosphatidyl-N-methylethanolamine | S-Adenosyl-L-methionine + Phosphatidyl-N-methylethanolamine ⇌ S-Adenosyl-homocysteine + Phosphatidyl-N-dimethylethanolamine | cytosol | 2.1.1.71 | - | -